Automatically generated from KEGG database (eljungqvist/eciGEL): Biosynthesis of type II polyketide products
Organism: an organism or community that the file does not name
5 reactions and 1 gene.

reaction | equation | compartment | EC | gene rule | PMID
dTDP-beta-L-rhamnose:8-demethyltetracenomycin-C alpha-L-rhamnosyltransferase | dTDP-L-rhamnose + 8-Demethyltetracenomycin C + 0.320007 prot_AKU26272.1 => H+ + dTDP + 8-Demethyl-8-alpha-L-rhamnosyltetracenomycin C | cytosol | 2.4.1.331 | IB49_07180 | -
S-adenosyl-L-methionine:8-demethyl-8-alpha-L-rhamnosyltetracenomycin-C 2'-O-methyltransferase | S-Adenosyl-L-methionine + 8-Demethyl-8-alpha-L-rhamnosyltetracenomycin C + 0.0178191 prot_AKU26272.1 => S-Adenosyl-L-homocysteine + H+ + 8-Demethyl-8-(2-O-methyl-alpha-L-rhamnosyl)tetracenomycin C | cytosol | 2.1.1.305 | IB49_07180 | -
S-adenosyl-L-methionine:8-demethyl-8-alpha-L-rhamnosyltetracenomycin-C 2'-O-methyltransferase (reversible) | S-Adenosyl-L-homocysteine + H+ + 8-Demethyl-8-(2-O-methyl-alpha-L-rhamnosyl)tetracenomycin C + 69.5464 prot_AKU26272.1 => S-Adenosyl-L-methionine + 8-Demethyl-8-alpha-L-rhamnosyltetracenomycin C | cytosol | 2.1.1.305 | IB49_07180 | -
S-adenosyl-L-methionine:8-demethyl-8-(2-methoxy-alpha-L-rhamnosyl)tetracenomycin-C 3'-O-methyltransferase | S-Adenosyl-L-methionine + 8-Demethyl-8-(2-O-methyl-alpha-L-rhamnosyl)tetracenomycin C + 5.68679 prot_AKU26272.1 => S-Adenosyl-L-homocysteine + H+ + 8-Demethyl-8-(2,3-di-O-methyl-alpha-L-rhamnosyl)tetracenomycin C | cytosol | 2.1.1.306 | IB49_07180 | -
S-adenosyl-L-methionine:8-demethyl-8-(2-methoxy-alpha-L-rhamnosyl)tetracenomycin-C 3'-O-methyltransferase (reversible) | S-Adenosyl-L-homocysteine + H+ + 8-Demethyl-8-(2,3-di-O-methyl-alpha-L-rhamnosyl)tetracenomycin C + 24.8459 prot_AKU26272.1 => S-Adenosyl-L-methionine + 8-Demethyl-8-(2-O-methyl-alpha-L-rhamnosyl)tetracenomycin C | cytosol | 2.1.1.306 | IB49_07180 | -